AGORA2 Bacteroides caccae ATCC 43185: Vitamin B12 metabolism
Organism: Bacteroides caccae ATCC 43185
3 reactions and 2 genes.

1. Cobinamide adenyltransferase, EC 2.5.1.17
   ATP + Cobinamide + H+ <-> Adenosyl cobinamide + triphosphate(5-)  (cytosol)
   Genes: 411901.7.peg.130

2. cob(I)alamin adenosyltransferase, EC 2.5.1.17
   ATP + Cob(I)alamin + H+ <-> Adenosylcobalamin + triphosphate(5-)  (cytosol)
   Genes: 411901.7.peg.130

3. cob(I)yrinic acid a,c-diamide adenosyltransferase, EC 2.5.1.17
   ATP + Cob(I)yrinate a,c diamide + H+ -> Adenosyl cobyrinate diamide + triphosphate(5-)  (cytosol)
   Genes: 411901.7.130_31.peg